Organism: Rattus norvegicus
Category: Metabolic

Summary
A triglyceride (TG, triacylglycerol, TAG, or triacylglyceride) is an ester derived from glycerol and three fatty acids. Triglycerides are the main constituents of body fat in humans and other animals, as well as vegetable fat. They are also present in the blood to enable the bidirectional transference of adipose fat and blood glucose from the liver, and are a major component of human skin oils (Wikipedia). De novo biosynthesis of triglycerides is also known as the phosphatidic acid pathway, and it is mainly associated with the liver and adipose tissue. All membrane-localized enzymes are coloured dark green in the image. First, dihydroxyacetone phosphate (or glycerone phosphate) from glycolysis is used by the cytosolic enzyme glycerol-3-phosphate dehydrogenase [NAD(+)] to synthesize sn-glycerol 3-phosphate. Second, the mitochondrial outer membrane enzyme glycerol-3-phosphate acyltransferase esterifies an acyl-group to the sn-1 position of sn-glycerol 3-phosphate to form 1-acyl-sn-glycerol 3-phosphate (lysophosphatidic acid or LPA). The next three steps are localized to the endoplasmic reticulum membrane. The enzyme 1-acyl-sn-glycerol-3-phosphate acyltransferase converts LPA into phosphatidic acid (1,2-diacyl-sn-glycerol 3-phosphate) by esterifying an acyl-group to the sn-2 position of the glycerol backbone. Next, magnesium-dependent phosphatidate phosphatase catalyzes the conversion of phosphatidic acid into diacylglycerol. Last, the enzyme diacylglycerol O-acyltransferase synthesizes triacylglycerol from diacylglycerol and a fatty acyl-CoA.

Reactions
1. NADH + Dihydroxyacetone phosphate + Hydrogen Ion => NAD + Glycerol 3-phosphate; catalysed by Glycerol-3-phosphate dehydrogenase [NAD(+)], cytoplasmic (Gpd1l)
2. Eicosanoyl-CoA + Glycerol 3-phosphate => Coenzyme A + LPA(20:0/0:0); catalysed by Glycerol-3-phosphate acyltransferase 2, mitochondrial (Gpat2)
3. Transport: LPA(20:0/0:0) [Mitochondrial Outer Membrane] => LPA(20:0/0:0) [Endoplasmic Reticulum Membrane]
4. LPA(20:0/0:0) + Isoheptadecanoyl-CoA => Coenzyme A + PA(20:0/i-17:0); catalysed by 1-acylglycerol-3-phosphate O-acyltransferase 1
5. Water + PA(20:0/i-17:0) => DG(20:0/i-17:0/0:0) + Phosphate; catalysed by Lipin 2
6. DG(20:0/i-17:0/0:0) + Isodocosanoyl-CoA => Coenzyme A + TG(20:0/i-17:0/i-22:0); catalysed by Diacylglycerol O-acyltransferase (Dgat1)

Linked pathways
Glycolysis via Dihydroxyacetone phosphate

Proteins
Glycerol-3-phosphate dehydrogenase [NAD(+)] (Gpd1l, D3ZAP9); Glycerol-3-phosphate acyltransferase 2, mitochondrial (Gpat2, D3ZI76); 1-acylglycerol-3-phosphate O-acyltransferase 1; Lipin 2; Diacylglycerol O-acyltransferase 1 (Dgat1, Q9ERM3)

Metabolites
Coenzyme A; DG(20:0/i-17:0/0:0); Dihydroxyacetone phosphate; Eicosanoyl-CoA; Glycerol 3-phosphate; Hydrogen Ion; Isodocosanoyl-CoA; Isoheptadecanoyl-CoA; LPA(20:0/0:0); NAD; NADH; PA(20:0/i-17:0); Phosphate; TG(20:0/i-17:0/i-22:0); Water

Pathway: De Novo Triacylglycerol Biosynthesis TG(20:0/i-17:0/i-22:0) (SMP0105707, PW106748)